One subsystem of Nitrobacter winogradskyi Nb-255 SEED model (ModelSEED/ProjectNotebooks), a genome-scale metabolic model of Nitrobacter winogradskyi: 5 reactions and 2 genes.

- Oxaloacetate + Pretyrosine <-> L-Aspartate + Prephenate in the cytosol. L-Aspartate:2-oxoglutarate aminotransferase (EC 2.6.1.57), encoded by peg.227.
- NADP + Prephenate -> NADPH + CO2 + p-hydroxyphenylpyruvate in the cytosol. Prephenate:NADP+ oxidoreductase(decarboxylating) (EC 1.3.1.13), encoded by peg.226.
- 2-Oxoglutarate + L-Tyrosine <-> L-Glutamate + p-hydroxyphenylpyruvate in the cytosol. L-Tyrosine:2-oxoglutarate aminotransferase (EC 2.6.1.1), encoded by peg.227.
- 2-Oxoglutarate + L-Phenylalanine <-> L-Glutamate + Phenylpyruvate in the cytosol. L-Phenylalanine:2-oxoglutarate aminotransferase (EC 2.6.1.1), encoded by peg.227.
- NAD + Prephenate -> NADH + CO2 + p-hydroxyphenylpyruvate in the cytosol. Prephenate:NAD+ oxidoreductase(decarboxylating) (EC 1.3.1.12), encoded by peg.226.

Subsystem: Phenylalanine and Tyrosine Branches from Chorismate